Cardiolipin Biosynthesis CL(20:5(5Z,8Z,11Z,14Z,17Z)/18:1(9Z)/18:2(9Z,12Z)/16:0) (SMP0241117)

Organism: Homo sapiens
Category: Metabolite Pathway / Metabolic

Reactions among these elements:
1. Dihydroxyacetone phosphate + NADH => Glycerol 3-phosphate + NAD; enzyme: Glycerol-3-phosphate dehydrogenase [NAD(+)], cytoplasmic (GPD1)
2. Eicosapentaenoyl-CoA + Glycerol 3-phosphate => Coenzyme A + LysoPA(20:5(5Z,8Z,11Z,14Z,17Z)/0:0); enzyme: Glycerol-3-phosphate acyltransferase (GPAM)

Proteins:
Glycerol-3-phosphate dehydrogenase [NAD(+)], cytoplasmic (GPD1, P21695); 1-Acyl-sn-glycerol-3-phosphate acyltransferase epsilon (AGPAT5, Q9NUQ2); Phosphatidate cytidylyltransferase 2 (CDS2, O95674); CDP-diacylglycerol--glycerol-3-phosphate 3-phosphatidyltransferase, mitochondrial (PGS1, Q32NB8); Phosphatidylglycerophosphatase and protein-tyrosine phosphatase 1 (PTPMT1, Q8WUK0); Cardiolipin synthase (CRLS1, Q9UJA2); Glycerol-3-phosphate acyltransferase

Genes in the diagram:
GPAM

Metabolites:
CDP-DG(18:2(9Z,12Z)/16:0); Coenzyme A; Cytidine monophosphate; Cytidine triphosphate; Dihydroxyacetone phosphate; Eicosapentaenoyl-CoA; Glycerol 3-phosphate; Hydrogen Ion; LysoPA(20:5(5Z,8Z,11Z,14Z,17Z)/0:0); NAD; NADH; Oleoyl-CoA; PA(20:5(5Z,8Z,11Z,14Z,17Z)/18:1(9Z)); PG(16:0/16:0); Phosphate; Pyrophosphate; Water

Summary:
Cardiolipin (CL) is an important component of the inner mitochondrial membrane where it constitutes about 20% of the total lipid composition. It is essential for the optimal function of numerous enzymes that are involved in mitochondrial energy metabolism (Wikipedia). Cardiolipin biosynthesis occurs mainly in the mitochondria, but there also exists an alternative synthesis route for CDP-diacylglycerol that takes place in the endoplasmic reticulum. This second route may supplement this pathway. All membrane-localized enzymes are coloured dark green in the image. First, dihydroxyacetone phosphate (or glycerone phosphate) from glycolysis is used by the cytosolic enzyme glycerol-3-phosphate dehydrogenase [NAD(+)] to synthesize sn-glycerol 3-phosphate. Second, the mitochondrial outer membrane enzyme glycerol-3-phosphate acyltransferase esterifies an acyl-group to the sn-1 position of sn-glycerol 3-phosphate to form 1-acyl-sn-glycerol 3-phosphate (lysophosphatidic acid or LPA). Third, the enzyme 1-acyl-sn-glycerol-3-phosphate acyltransferase converts LPA into phosphatidic acid (PA or 1,2-diacyl-sn-glycerol 3-phosphate) by esterifying an acyl-group to the sn-2 position of the glycerol backbone. PA is then transferred to the inner mitochondrial membrane to continue cardiolipin synthesis. Fourth, magnesium-dependent phosphatidate cytidylyltransferase catalyzes the conversion of PA into CDP-diacylglycerol. Fifth, CDP-diacylglycerol--glycerol-3-phosphate 3-phosphatidyltransferase synthesizes phosphatidylglycerophosphate (PGP). Sixth, phosphatidylglycerophosphatase and protein-tyrosine phosphatase dephosphorylates PGP to form phosphatidylglycerol (PG). Last, cardiolipin synthase catalyzes the synthesis of cardiolipin by transferring a phosphatidyl group from a second CDP-diacylglycerol to PG. It requires a divalent metal cation cofactor.

References:
PMID 16678169, PMID 21173190, PMID 22409430, PMID 18238778, PMID 24549054, PMID 7772607, PMID 14702039, PMID 17974005